filtered-Reactions.tbl (DriesClose/Validation-PaRMMoSaHN): gamma-resorcylate degradation II
Organism: an organism or community that the file does not name
3 reactions and 4 genes.

- H+ + NADH + Maleylacetate => NAD + 3-Oxoadipate in the cytosol. 3-oxoadipate:NAD+ oxidoreductase (EC 1.3.1.32), encoded by HFBJIN_04055 or HFBJIN_11770 or HFBJIN_13430 or HFBJIN_25270.
- H+ + NADPH + Maleylacetate => NADP + 3-Oxoadipate in the cytosol. 3-oxoadipate:NADP+ oxidoreductase (EC 1.3.1.32), encoded by HFBJIN_04055 or HFBJIN_11770 or HFBJIN_13430 or HFBJIN_25270.
- H+ + NADH + 5-Methylmaleylacetate => NAD + 2-Methyl-3-oxoadipate in the cytosol. maleylacetate reductase (EC 1.3.1.32), encoded by HFBJIN_04055 or HFBJIN_11770 or HFBJIN_13430 or HFBJIN_25270.

Genes: HFBJIN_04055, HFBJIN_11770, HFBJIN_13430, HFBJIN_25270